A KEGG organism pathway
Organism: Mycobacterium sp. JS623 (Prokaryotes > Bacteria > Actinomycetota > Mycobacterium)
Derived from the reference map by orthology, which does not show that the pathway is active here.

[Reactions]
  D-Arginine => D-Ornithine. D-Arginine + H2O <=> D-Ornithine + Urea (R02458, EC 3.5.3.10). Catalysed by guanidinobutyrase / D-arginase: Mycsm_03012, Mycsm_00782.
  L-Alanine <=> D-Alanine (R00401, EC 5.1.1.1). Catalysed by alanine racemase: Mycsm_01108.
  D-Alanine => D-Alanyl-D-alanine. ATP + 2 D-Alanine <=> ADP + Orthophosphate + D-Alanyl-D-alanine (R01150, EC 6.3.2.4). Catalysed by D-alanine-D-alanine ligase: Mycsm_02265.
  D-Glutamine => D-Glutamate. D-Glutamine + H2O <=> D-Glutamate + Ammonia (R01579, EC 3.5.1.2). Catalysed by phosphoribosylformylglycinamidine synthase subunit PurQ / glutaminase: Mycsm_05644.
  D-Glutamate => UDP-N-acetylmuramoyl-L-alanyl-D-glutamate. ATP + UDP-N-acetylmuramoyl-L-alanine + D-Glutamate <=> ADP + Orthophosphate + UDP-N-acetylmuramoyl-L-alanyl-D-glutamate (R02783, EC 6.3.2.9). Catalysed by UDP-N-acetylmuramoylalanine--D-glutamate ligase: Mycsm_03863.
  N-Acetyl-D-glutamate <=> N-Acetyl-L-glutamate (R13097, EC 5.1.1.25). Catalysed by L-Ala-D/L-Glu epimerase / N-acetyl-D-glutamate racemase: Mycsm_01969.
  L-Glutamate <=> D-Glutamate (R00260, EC 5.1.1.3). Catalysed by glutamate racemase: Mycsm_04615.
  D-Cysteine => Pyruvate. D-Cysteine + H2O <=> Hydrogen sulfide + Ammonia + Pyruvate (R01874, EC 4.4.1.15). Catalysed by D-cysteine desulfhydrase: Mycsm_01872.
  LL-2,6-Diaminoheptanedioate <=> meso-2,6-Diaminoheptanedioate (R02735, EC 5.1.1.7). Catalysed by diaminopimelate epimerase: Mycsm_02568.
  meso-2,6-Diaminoheptanedioate => L-Lysine. meso-2,6-Diaminoheptanedioate <=> L-Lysine + CO2 (R00451, EC 4.1.1.20). Catalysed by diaminopimelate decarboxylase: Mycsm_04730, Mycsm_03232, Mycsm_06315, Mycsm_05127.

The pathway described above: D-Amino acid metabolism - Mycobacterium sp. JS623
KEGG pathway msa00470
Class: Metabolism > Metabolism of other amino acids
